One subsystem of Fischerella-sp-NIES-3754 (paromita98/RECONSTRUCTION-OF-GENOME-SCALE-METABOLIC-MODEL), a genome-scale metabolic model of an organism or community that the file does not name: 26 reactions.

- NAD + DHA <-> H+ + NADH + Androstenedione in the cytosol. 3beta-Hydroxyandrost-5-en-17-one:NAD+ 3-oxidoreductase/delta5-delta-4 isomerase (EC 1.1.1.145), no gene assigned.
- NADP + DHA <-> H+ + NADPH + Androstenedione in the cytosol. 3beta-Hydroxyandrost-5-en-17-one:NADP+ 3-oxidoreductase (EC 1.1.1.145), no gene assigned.
- NAD + Pregnenolone <-> H+ + NADH + Progesterone in the cytosol. Pregnenolone:NAD+ 3-oxidoreductase (EC 1.1.1.145), no gene assigned.
- H+ + NADPH + Progesterone -> NADP + 5alpha-Pregnane-3,20-dione in the cytosol. 5alpha-pregnane-3,20-dione:NADP+ 5-oxidoreductase (EC 1.3.1.22, 1.3.1.4, 1.3.1.30), no gene assigned.
- NADP + Pregnenolone <-> H+ + NADPH + Progesterone in the cytosol. Pregnenolone:NADP+ 3-oxidoreductase (EC 1.1.1.145), no gene assigned.
- H+ + NADH + Testosterone <-> NAD + Androstenediol in the cytosol. Testosterone delta5-delat4-isomerase (EC 1.1.1.145), no gene assigned.
- H+ + NADPH + Testosterone <-> NADP + Androstenediol in the cytosol. Testosterone delta5-delat4-isomerase (EC 1.1.1.145), no gene assigned.
- H+ + NADPH + Cholestenone -> NADP + 5alpha-Cholestan-3-one in the cytosol. 5alpha-cholestan-3-one:NADP+ delta4-oxidoreductase (EC 1.3.1.22, 1.3.1.4, 1.3.1.30), no gene assigned.
- 3-Oxo-delta5-steroid <-> 3-Oxo-delta4-steroid in the cytosol. 3-Oxo-delta5-steroid delta5-delat4-isomerase (EC 5.3.3.1), no gene assigned.
- H+ + NADH + Cortisol <-> NAD + 11beta,17alpha,21-Trihydroxypregnenolone in the cytosol. Cortisol delta5-delat4-isomerase (EC 1.1.1.145), no gene assigned.
- H+ + NADPH + Cortisol <-> NADP + 11beta,17alpha,21-Trihydroxypregnenolone in the cytosol. Cortisol delta5-delat4-isomerase (EC 1.1.1.145), no gene assigned.
- H+ + NADPH + Cortisone -> NADP + 4,5alpha-Dihydrocortisone in the cytosol. 4,5alpha-dihydrocortisone:NADP+ delta4-oxidoreductase (EC 1.3.1.22, 1.3.1.4, 1.3.1.30), no gene assigned.
- NAD + 17alpha-Hydroxypregnenolone <-> H+ + NADH + 17alpha-Hydroxyprogesterone in the cytosol. 17alpha-Hydroxypregnenolone:NAD+ 3-oxidoreductase (EC 1.1.1.145), no gene assigned.
- NADP + 17alpha-Hydroxypregnenolone <-> H+ + NADPH + 17alpha-Hydroxyprogesterone in the cytosol. 17alpha-Hydroxypregnenolone:NADP+ 3-oxidoreductase (EC 1.1.1.145), no gene assigned.
- NAD + 21-Hydroxypregnenolone <-> H+ + NADH + DOC in the cytosol. 21-Hydroxypregnenolone:NAD+ 3-oxidoreductase (EC 1.1.1.145), no gene assigned.
- NADP + 21-Hydroxypregnenolone <-> H+ + NADPH + DOC in the cytosol. 21-Hydroxypregnenolone:NADP+ 3-oxidoreductase (EC 1.1.1.145), no gene assigned.
- H+ + NADPH + DOC -> NADP + Allopregnane-21-ol-3,20-dione in the cytosol. 5alpha-Dihydrodeoxycorticosterone:NADP+ 5-oxidoreductase (EC 1.3.1.22, 1.3.1.4, 1.3.1.30), no gene assigned.
- H+ + NADH + 4-Androsten-16alpha-ol-3,17-dione <-> NAD + 16alpha-Hydroxydehydroepiandrosterone in the cytosol. 16alpha-Hydroxyandrost-4-ene-3,17-dione delta5-delat4-isomerase (EC 1.1.1.145), no gene assigned.
- H+ + NADPH + 4-Androsten-16alpha-ol-3,17-dione <-> NADP + 16alpha-Hydroxydehydroepiandrosterone in the cytosol. 16alpha-Hydroxyandrost-4-ene-3,17-dione delta5-delat4-isomerase (EC 1.1.1.145), no gene assigned.
- H+ + NADH + Cortodoxone <-> NAD + 17alpha,21-Dihydroxypregnenolone in the cytosol. 11-Deoxycortisol delta5-delat4-isomerase (EC 1.1.1.145), no gene assigned.
- H+ + NADPH + Cortodoxone <-> NADP + 17alpha,21-Dihydroxypregnenolone in the cytosol. 11-Deoxycortisol delta5-delat4-isomerase (EC 1.1.1.145), no gene assigned.
- Campesterol <-> Campest-4-en-3beta-ol in the cytosol. Delta5-3-ketosteroid isomerase (EC 5.3.3.1), no gene assigned.
- NAD + Isolithocholate <-> H+ + NADH + 3-Oxo-5beta-cholanate in the cytosol. 3beta-hydroxycholanate 3-dehydrogenase (NAD+) forming isoLCA (EC 1.1.1.391), no gene assigned.
- NADP + Isolithocholate <-> H+ + NADPH + 3-Oxo-5beta-cholanate in the cytosol. 3beta-hydroxycholanate 3-dehydrogenase (NADP+) forming isoLCA (EC 1.1.1.393), no gene assigned.
- NAD + 3beta,12alpha-dihydroxy-5beta-cholan-24-oate <-> H+ + NADH + (5beta,12alpha)-12-hydroxy-3-oxocholan-24-oate in the cytosol. 3beta-hydroxycholanate 3-dehydrogenase (NAD+) forming isoDCA (EC 1.1.1.391), no gene assigned.
- NADP + 3beta,12alpha-dihydroxy-5beta-cholan-24-oate <-> H+ + NADPH + (5beta,12alpha)-12-hydroxy-3-oxocholan-24-oate in the cytosol. 3beta-hydroxycholanate 3-dehydrogenase (NADP+) forming isoDCA (EC 1.1.1.393), no gene assigned.

Subsystem: brassinolide biosynthesis II